272831.7 (emmamglass/PATHGENN): Streptomycin biosynthesis
Organism: Neisseria meningitidis FAM18
6 reactions and 10 genes.
The model file names no subsystems; reactions are grouped by the subsystem or pathway that their identifiers have in BiGG, VMH, KEGG or MetaCyc, so a group may be only a fragment of its pathway.
Gene identifiers with a prefix, such as nmc:NMC0046, appear to be sequence matches in KEGG and can belong to other species.

1. Dttp:Alpha-D-Glucose-1-Phosphate Thymidylyltransferase (rxn33715_c), EC 2.7.7.24
   TTP + Glucose-1-phosphate ⇌ PPi + dTDPglucose  (cytosol)
   Genes: nmc:NMC0046 or nmn:NMCC_0070

2. Dtdp-Glucose 4,6-Dehydratase (rxn33182_c), EC 4.2.1.46
   dTDPglucose → dTDP-4-oxo-6-deoxy-D-glucose + H2O  (cytosol)
   Genes: nmc:NMC0047

3. dTDP-4-dehydro-6-deoxy-D-glucose 3,5-epimerase (rxn02000_c), EC 5.1.3.13
   dTDP-4-oxo-6-deoxy-D-glucose ⇌ dTDP-4-oxo-L-rhamnose  (cytosol)
   Genes: nmc:NMC0045 or nmc:NMC0065

4. Dtdp-4-Dehydrorhamnose Reductase (rxn32259_c), EC 1.1.1.133
   NADPH + H+ + dTDP-4-oxo-L-rhamnose ⇌ dTDP-rhamnose + NADP  (cytosol)
   Genes: nmp:NMBB_0853

5. Hexokinase (rxn34232_c), EC 2.7.1.1, 2.7.1.2
   D-Glucose + ATP ⇌ ADP + H+ + D-glucose-6-phosphate  (cytosol)
   Genes: nme:NMB1390 or pkt:AT984_10380

6. Myo-Inositol-1(Or 4)-Monophosphatase (rxn28001_c), EC 3.1.3.25
   Inositol 3-phosphate + H2O → Phosphate + L-Inositol  (cytosol)
   Genes: nmp:NMBB_1491 or nmc:NMC1898

Genes: nmc:NMC0047, nmc:NMC0045, nmc:NMC0065, nmp:NMBB_0853, nmc:NMC0046, nmn:NMCC_0070, nme:NMB1390, pkt:AT984_10380, nmp:NMBB_1491, nmc:NMC1898